One subsystem of AGORA2 Escherichia coli O157 H7 EDL933, a genome-scale metabolic model of Escherichia coli O157 H7 EDL933, version 2.01: 1147 reactions (part 5 of 5).

928. beta-glucuronidase reaction product export SKF 104557  (N-Despropyl Ropinirole), periplasmatic
   SKF 104557 (N-Despropyl Ropinirole) [cytosol] => SKF 104557 (N-Despropyl Ropinirole) [periplasm]

929. SKF 104557  (N-Despropyl Ropinirole) diffusion extracellular to periplasm
   SKF 104557 (N-Despropyl Ropinirole) [extracellular space] <=> SKF 104557 (N-Despropyl Ropinirole) [periplasm]

930. SKF 96990 Glucuronide diffusion extracellular to periplasm
   SKF 96990 Glucuronide [extracellular space] <=> SKF 96990 Glucuronide [periplasm]

931. Glucuronate transport in via proton symport SKF 96990 Glucuronide, periplasmatic
   H+ [periplasm] + SKF 96990 Glucuronide [periplasm] => H+ [cytosol] + SKF 96990 Glucuronide [cytosol]

932. beta-glucuronidase reaction product export SKF 96990, periplasmatic
   SKF 96990 [cytosol] => SKF 96990 [periplasm]

933. SKF 96990 diffusion extracellular to periplasm
   SKF 96990 [extracellular space] <=> SKF 96990 [periplasm]

934. SKF 89124 Glucuronide diffusion extracellular to periplasm
   SKF 89124 Glucuronide [extracellular space] <=> SKF 89124 Glucuronide [periplasm]

935. Glucuronate transport in via proton symport SKF 89124 Glucuronide, periplasmatic
   H+ [periplasm] + SKF 89124 Glucuronide [periplasm] => H+ [cytosol] + SKF 89124 Glucuronide [cytosol]

936. beta-glucuronidase reaction product export Hydroxy Ropinirole, periplasmatic
   Hydroxy Ropinirole [cytosol] => Hydroxy Ropinirole [periplasm]

937. Hydroxy Ropinirole diffusion extracellular to periplasm
   Hydroxy Ropinirole [extracellular space] <=> Hydroxy Ropinirole [periplasm]

938. rosuvastatin-glucuronide diffusion extracellular to periplasm
   rosuvastatin-glucuronide [extracellular space] <=> rosuvastatin-glucuronide [periplasm]

939. Glucuronate transport in via proton symport rosuvastatin-glucuronide, periplasmatic
   H+ [periplasm] + rosuvastatin-glucuronide [periplasm] => H+ [cytosol] + rosuvastatin-glucuronide [cytosol]

940. beta-glucuronidase reaction product export rosuvastatin, periplasmatic
   rosuvastatin [cytosol] => rosuvastatin [periplasm]

941. rosuvastatin diffusion extracellular to periplasm
   rosuvastatin [extracellular space] <=> rosuvastatin [periplasm]

942. R-6-Hydroxywarfarin Glucuronate diffusion extracellular to periplasm
   R-6-Hydroxywarfarin Glucuronate [extracellular space] <=> R-6-Hydroxywarfarin Glucuronate [periplasm]

943. Glucuronate transport in via proton symport R-6-Hydroxywarfarin Glucuronate, periplasmatic
   R-6-Hydroxywarfarin Glucuronate [periplasm] + H+ [periplasm] => R-6-Hydroxywarfarin Glucuronate [cytosol] + H+ [cytosol]

944. beta-glucuronidase reaction product export R-6-Hydroxywarfarin, periplasmatic
   R-6-Hydroxywarfarin [cytosol] => R-6-Hydroxywarfarin [periplasm]

945. R-6-Hydroxywarfarin diffusion extracellular to periplasm
   R-6-Hydroxywarfarin [extracellular space] <=> R-6-Hydroxywarfarin [periplasm]

946. R-7-Hydroxy Warfarin Glucuronate diffusion extracellular to periplasm
   R-7-Hydroxy Warfarin Glucuronate [extracellular space] <=> R-7-Hydroxy Warfarin Glucuronate [periplasm]

947. Glucuronate transport in via proton symport R-7-Hydroxy Warfarin Glucuronate, periplasmatic
   R-7-Hydroxy Warfarin Glucuronate [periplasm] + H+ [periplasm] => R-7-Hydroxy Warfarin Glucuronate [cytosol] + H+ [cytosol]

948. beta-glucuronidase reaction product export R-7-Hydroxywarfarin, periplasmatic
   R-7-Hydroxywarfarin [cytosol] => R-7-Hydroxywarfarin [periplasm]

949. R-7-Hydroxywarfarin diffusion extracellular to periplasm
   R-7-Hydroxywarfarin [extracellular space] <=> R-7-Hydroxywarfarin [periplasm]

950. R-8-Hydroxywarfarin Glucuronate diffusion extracellular to periplasm
   R-8-Hydroxywarfarin Glucuronate [extracellular space] <=> R-8-Hydroxywarfarin Glucuronate [periplasm]

951. Glucuronate transport in via proton symport R-8-Hydroxywarfarin Glucuronate, periplasmatic
   R-8-Hydroxywarfarin Glucuronate [periplasm] + H+ [periplasm] => R-8-Hydroxywarfarin Glucuronate [cytosol] + H+ [cytosol]

952. beta-glucuronidase reaction product export R-8-Hydroxywarfarin, periplasmatic
   R-8-Hydroxywarfarin [cytosol] => R-8-Hydroxywarfarin [periplasm]

953. R-8-Hydroxywarfarin diffusion extracellular to periplasm
   R-8-Hydroxywarfarin [extracellular space] <=> R-8-Hydroxywarfarin [periplasm]

954. Salicin diffusion extracellular to periplasm
   Salicin [extracellular space] <=> Salicin [periplasm]

955. salicin transport via PEP:Pyr PTS, periplasmatic
   Phosphoenolpyruvate [cytosol] + Salicin [periplasm] => Pyruvate [cytosol] + Salicin 6-phosphate [cytosol]

956. D-glucitol diffusion extracellular to periplasm
   D-glucitol [extracellular space] <=> D-glucitol [periplasm]

957. D sorbitol transport via PEPPyr PTS, periplasmatic
   Phosphoenolpyruvate [cytosol] + D-glucitol [periplasm] => Pyruvate [cytosol] + D-Sorbitol 6-phosphate [cytosol]

958. beta-glucuronidase reaction product export Sb-611855 (Intermediate Of M3), periplasmatic
   Sb-611855 (Intermediate Of M3) [cytosol] => Sb-611855 (Intermediate Of M3) [periplasm]

959. Sb-611855 (Intermediate Of M3) diffusion extracellular to periplasm
   Sb-611855 (Intermediate Of M3) [extracellular space] <=> Sb-611855 (Intermediate Of M3) [periplasm]

960. beta-glucuronidase reaction product export Sb_Y (Intermediate Of M4), periplasmatic
   Sb_Y (Intermediate Of M4) [cytosol] => Sb_Y (Intermediate Of M4) [periplasm]

961. Sb_Y (Intermediate Of M4) diffusion extracellular to periplasm
   Sb_Y (Intermediate Of M4) [extracellular space] <=> Sb_Y (Intermediate Of M4) [periplasm]

962. SCH 488128 diffusion extracellular to periplasm
   SCH 488128 [extracellular space] <=> SCH 488128 [periplasm]

963. Glucuronate transport in via proton symport SCH 488128, periplasmatic
   H+ [periplasm] + SCH 488128 [periplasm] => H+ [cytosol] + SCH 488128 [cytosol]

964. SCH 57871 Glucuronide diffusion extracellular to periplasm
   SCH 57871 Glucuronide [extracellular space] <=> SCH 57871 Glucuronide [periplasm]

965. Glucuronate transport in via proton symport SCH 57871 Glucuronide, periplasmatic
   H+ [periplasm] + SCH 57871 Glucuronide [periplasm] => H+ [cytosol] + SCH 57871 Glucuronide [cytosol]

966. beta-glucuronidase reaction product export SCH 57871, periplasmatic
   SCH 57871 [cytosol] => SCH 57871 [periplasm]

967. SCH 57871 diffusion extracellular to periplasm
   SCH 57871 [extracellular space] <=> SCH 57871 [periplasm]

968. selenite diffusion extracellular to periplasm
   selenite [extracellular space] <=> selenite [periplasm]

969. selenate diffusion extracellular to periplasm
   selenate [extracellular space] <=> selenate [periplasm]

970. D-serine diffusion extracellular to periplasm
   D-serine [extracellular space] <=> D-serine [periplasm]

971. d_Serine transport via proton symport, periplasmatic
   H+ [periplasm] + D-serine [periplasm] <=> H+ [cytosol] + D-serine [cytosol]

972. L-serine diffusion extracellular to periplasm
   L-serine [extracellular space] <=> L-serine [periplasm]

973. Major Facilitator (Mfs) Tcdb:2.A.18.8.1, periplasmatic
   H+ [periplasm] + L-serine [periplasm] => H+ [cytosol] + L-serine [cytosol]

974. Major Facilitator (Mfs) Tcdb:2.A.1.44.1, periplasmatic
   L-serine [periplasm] <=> L-serine [cytosol]

975. Nw 1689 Acyl Glucuronide diffusion extracellular to periplasm
   Nw 1689 Acyl Glucuronide [extracellular space] <=> Nw 1689 Acyl Glucuronide [periplasm]

976. Glucuronate transport in via proton symport Nw 1689 Acyl Glucuronide, periplasmatic
   H+ [periplasm] + Nw 1689 Acyl Glucuronide [periplasm] => H+ [cytosol] + Nw 1689 Acyl Glucuronide [cytosol]

977. beta-glucuronidase reaction product export Nw 1689 (N-Dealkylated Safinamide), periplasmatic
   Nw 1689 (N-Dealkylated Safinamide) [cytosol] => Nw 1689 (N-Dealkylated Safinamide) [periplasm]

978. Nw 1689 (N-Dealkylated Safinamide) diffusion extracellular to periplasm
   Nw 1689 (N-Dealkylated Safinamide) [extracellular space] <=> Nw 1689 (N-Dealkylated Safinamide) [periplasm]

979. Sulfathiazole Glucuronide diffusion extracellular to periplasm
   Sulfathiazole Glucuronide [extracellular space] <=> Sulfathiazole Glucuronide [periplasm]

980. Glucuronate transport in via proton symport Sulfathiazole Glucuronide, periplasmatic
   H+ [periplasm] + Sulfathiazole Glucuronide [periplasm] => H+ [cytosol] + Sulfathiazole Glucuronide [cytosol]

981. beta-glucuronidase reaction product export Sulfathiazole, periplasmatic
   Sulfathiazole [cytosol] => Sulfathiazole [periplasm]

982. Sulfathiazole diffusion extracellular to periplasm
   Sulfathiazole [extracellular space] <=> Sulfathiazole [periplasm]

983. Siroheme diffusion extracellular to periplasm
   Siroheme [extracellular space] <=> Siroheme [periplasm]

984. Siroheme transport via ABC system, periplasmatic
   ATP [cytosol] + H2O [cytosol] + Siroheme [periplasm] => ADP [cytosol] + H+ [cytosol] + phosphate [cytosol] + Siroheme [cytosol]

985. simvastatin-acyl-glucuronide diffusion extracellular to periplasm
   simvastatin-acyl-glucuronide [extracellular space] <=> simvastatin-acyl-glucuronide [periplasm]

986. Glucuronate transport in via proton symport simvastatin-acyl-glucuronide, periplasmatic
   H+ [periplasm] + simvastatin-acyl-glucuronide [periplasm] => H+ [cytosol] + simvastatin-acyl-glucuronide [cytosol]

987. 2-Sulfamoylacetylphenol Glucuronide diffusion extracellular to periplasm
   2-Sulfamoylacetylphenol Glucuronide [extracellular space] <=> 2-Sulfamoylacetylphenol Glucuronide [periplasm]

988. Glucuronate transport in via proton symport 2-Sulfamoylacetylphenol Glucuronide, periplasmatic
   H+ [periplasm] + 2-Sulfamoylacetylphenol Glucuronide [periplasm] => H+ [cytosol] + 2-Sulfamoylacetylphenol Glucuronide [cytosol]

989. beta-glucuronidase reaction product export 2-Sulfamoylacetylphenol, periplasmatic
   2-Sulfamoylacetylphenol [cytosol] => 2-Sulfamoylacetylphenol [periplasm]

990. 2-Sulfamoylacetylphenol diffusion extracellular to periplasm
   2-Sulfamoylacetylphenol [extracellular space] <=> 2-Sulfamoylacetylphenol [periplasm]

991. beta-glucuronidase reaction product export simvastatin dihydroxy acid form, periplasmatic
   simvastatin dihydroxy acid form [cytosol] => simvastatin dihydroxy acid form [periplasm]

992. simvastatin dihydroxy acid form diffusion extracellular to periplasm
   simvastatin dihydroxy acid form [extracellular space] <=> simvastatin dihydroxy acid form [periplasm]

993. SN38 glucuronide diffusion extracellular to periplasm
   SN38 glucuronide [extracellular space] <=> SN38 glucuronide [periplasm]

994. Glucuronate transport in via proton symport SN38 glucuronide, periplasmatic
   H+ [periplasm] + SN38 glucuronide [periplasm] => H+ [cytosol] + SN38 glucuronide [cytosol]

995. beta-glucuronidase reaction product export SN-38 (active metabolite of irinotecan), periplasmatic
   SN-38 [cytosol] => SN-38 [periplasm]

996. SN-38 diffusion extracellular to periplasm
   SN-38 [extracellular space] <=> SN-38 [periplasm]

997. sulfate diffusion extracellular to periplasm
   sulfate [extracellular space] <=> sulfate [periplasm]

998. sulfate transport in via proton symport, periplasmatic
   H+ [periplasm] + sulfate [periplasm] <=> H+ [cytosol] + sulfate [cytosol]

999. sulfate transport via ABC system, periplasmatic, EC 3.6.3.25
   ATP [cytosol] + H2O [cytosol] + sulfate [periplasm] => ADP [cytosol] + H+ [cytosol] + phosphate [cytosol] + sulfate [cytosol]

1000. Spermidine diffusion extracellular to periplasm
   Spermidine [extracellular space] <=> Spermidine [periplasm]

1001. spermidine transport via ABC system, periplasmatic, EC 3.6.3.31
   ATP [cytosol] + H2O [cytosol] + Spermidine [periplasm] => ADP [cytosol] + H+ [cytosol] + phosphate [cytosol] + Spermidine [cytosol]

1002. spermidine excretion (cytosol to extracellular), periplasmatic
   Spermidine [cytosol] => Spermidine [periplasm]

1003. Sulfinpyrazone Glucuronide diffusion extracellular to periplasm
   Sulfinpyrazone Glucuronide [extracellular space] <=> Sulfinpyrazone Glucuronide [periplasm]

1004. Glucuronate transport in via proton symport Sulfinpyrazone Glucuronide, periplasmatic
   H+ [periplasm] + Sulfinpyrazone Glucuronide [periplasm] => H+ [cytosol] + Sulfinpyrazone Glucuronide [cytosol]

1005. Sulfinpyrazone Sulfone Glucuronide diffusion extracellular to periplasm
   Sulfinpyrazone Sulfone Glucuronide [extracellular space] <=> Sulfinpyrazone Sulfone Glucuronide [periplasm]

1006. Glucuronate transport in via proton symport Sulfinpyrazone Sulfone Glucuronide, periplasmatic
   H+ [periplasm] + Sulfinpyrazone Sulfone Glucuronide [periplasm] => H+ [cytosol] + Sulfinpyrazone Sulfone Glucuronide [cytosol]

1007. beta-glucuronidase reaction product export Sulfinpyrazone Sulfone, periplasmatic
   Sulfinpyrazone Sulfone [cytosol] => Sulfinpyrazone Sulfone [periplasm]

1008. Sulfinpyrazone Sulfone diffusion extracellular to periplasm
   Sulfinpyrazone Sulfone [extracellular space] <=> Sulfinpyrazone Sulfone [periplasm]

1009. beta-glucuronidase reaction product export Sulfinpyrazone, periplasmatic
   Sulfinpyrazone [cytosol] => Sulfinpyrazone [periplasm]

1010. Sulfinpyrazone diffusion extracellular to periplasm
   Sulfinpyrazone [extracellular space] <=> Sulfinpyrazone [periplasm]

1011. Sitagliptin M3 (Ether Glucuronide Conjugate Of A Hydroxylated Derivative) diffusion extracellular to periplasm
   Sitagliptin M3 (Ether Glucuronide Conjugate Of A Hydroxylated Derivative) [extracellular space] <=> Sitagliptin M3 (Ether Glucuronide Conjugate Of A Hydroxylated Derivative) [periplasm]

1012. Glucuronate transport in via proton symport Sitagliptin M3 (Ether Glucuronide Conjugate Of A Hydroxylated Derivative), periplasm... <Preview truncated at 128 characters>
   H+ [periplasm] + Sitagliptin M3 (Ether Glucuronide Conjugate Of A Hydroxylated Derivative) [periplasm] => H+ [cytosol] + Sitagliptin M3 (Ether Glucuronide Conjugate Of A Hydroxylated Derivative) [cytosol]

1013. Sitagliptin M4 (N-Carbomyl Glucuronide Conjugate) diffusion extracellular to periplasm
   Sitagliptin M4 (N-Carbomyl Glucuronide Conjugate) [extracellular space] <=> Sitagliptin M4 (N-Carbomyl Glucuronide Conjugate) [periplasm]

1014. Glucuronate transport in via proton symport Sitagliptin M4 (N-Carbomyl Glucuronide Conjugate), periplasmatic
   H+ [periplasm] + Sitagliptin M4 (N-Carbomyl Glucuronide Conjugate) [periplasm] => H+ [cytosol] + Sitagliptin M4 (N-Carbomyl Glucuronide Conjugate) [cytosol]

1015. beta-glucuronidase reaction product export Sitagliptin, periplasmatic
   Sitagliptin [cytosol] => Sitagliptin [periplasm]

1016. Sitagliptin diffusion extracellular to periplasm
   Sitagliptin [extracellular space] <=> Sitagliptin [periplasm]

1017. Sucrose diffusion extracellular to periplasm
   Sucrose [extracellular space] <=> Sucrose [periplasm]

1018. sucrose transport via PEP:Pyr PTS, periplasmatic
   Phosphoenolpyruvate [cytosol] + Sucrose [periplasm] => Pyruvate [cytosol] + Sucrose 6-phosphate [cytosol]

1019. sulfoacetate diffusion extracellular to periplasm
   sulfoacetate [extracellular space] <=> sulfoacetate [periplasm]

1020. sulfoacetate transport via ABC system, periplasmatic
   ATP [cytosol] + H2O [cytosol] + sulfoacetate [periplasm] => ADP [cytosol] + H+ [cytosol] + phosphate [cytosol] + sulfoacetate [cytosol]

1021. S-4-Hydroxywarfarin Glucuronate diffusion extracellular to periplasm
   S-4-Hydroxywarfarin Glucuronate [extracellular space] <=> S-4-Hydroxywarfarin Glucuronate [periplasm]

1022. Glucuronate transport in via proton symport S-4-Hydroxywarfarin Glucuronate, periplasmatic
   S-4-Hydroxywarfarin Glucuronate [periplasm] + H+ [periplasm] => S-4-Hydroxywarfarin Glucuronate [cytosol] + H+ [cytosol]

1023. beta-glucuronidase reaction product export S-4-Hydroxywarfarin, periplasmatic
   S-4-Hydroxywarfarin [cytosol] => S-4-Hydroxywarfarin [periplasm]

1024. S-4-Hydroxywarfarin diffusion extracellular to periplasm
   S-4-Hydroxywarfarin [extracellular space] <=> S-4-Hydroxywarfarin [periplasm]

1025. S-6-Hydroxywarfarin Glucuronate diffusion extracellular to periplasm
   S-6-Hydroxywarfarin Glucuronate [extracellular space] <=> S-6-Hydroxywarfarin Glucuronate [periplasm]

1026. Glucuronate transport in via proton symport S-6-Hydroxywarfarin Glucuronate, periplasmatic
   S-6-Hydroxywarfarin Glucuronate [periplasm] + H+ [periplasm] => S-6-Hydroxywarfarin Glucuronate [cytosol] + H+ [cytosol]

1027. beta-glucuronidase reaction product export S-6-Hydroxywarfarin, periplasmatic
   S-6-Hydroxywarfarin [cytosol] => S-6-Hydroxywarfarin [periplasm]

1028. S-6-Hydroxywarfarin diffusion extracellular to periplasm
   S-6-Hydroxywarfarin [extracellular space] <=> S-6-Hydroxywarfarin [periplasm]

1029. D-Tagaturonate diffusion extracellular to periplasm
   D-Tagaturonate [extracellular space] <=> D-Tagaturonate [periplasm]

1030. D-Tagaturonate transport via ABC system, periplasmatic
   ATP [cytosol] + H2O [cytosol] + D-Tagaturonate [periplasm] => ADP [cytosol] + H+ [cytosol] + phosphate [cytosol] + D-Tagaturonate [cytosol]

1031. N-(2-Methyl-3-Chlorophenyl)-Anthranilic Acid diffusion extracellular to periplasm
   N-(2-Methyl-3-Chlorophenyl)-Anthranilic Acid [extracellular space] <=> N-(2-Methyl-3-Chlorophenyl)-Anthranilic Acid [periplasm]

1032. Glucuronate transport in via proton symport N-(2-Methyl-3-Chlorophenyl)-Anthranilic Acid, periplasmatic
   H+ [periplasm] + N-(2-Methyl-3-Chlorophenyl)-Anthranilic Acid [periplasm] => H+ [cytosol] + N-(2-Methyl-3-Chlorophenyl)-Anthranilic Acid [cytosol]

1033. Taurine diffusion extracellular to periplasm
   Taurine [extracellular space] <=> Taurine [periplasm]

1034. taurine transport via ABC system, periplasmatic, EC 3.6.3.36
   ATP [cytosol] + H2O [cytosol] + Taurine [periplasm] => ADP [cytosol] + H+ [cytosol] + phosphate [cytosol] + Taurine [cytosol]

1035. Taurocholate diffusion extracellular to periplasm
   taurocholate [extracellular space] <=> taurocholate [periplasm]

1036. taurochenodeoxycholate diffusion extracellular to periplasm
   taurochenodeoxycholate [extracellular space] <=> taurochenodeoxycholate [periplasm]

1037. Taurodeoxycholic acid diffusion extracellular to periplasm
   Taurodeoxycholic acid [extracellular space] <=> Taurodeoxycholic acid [periplasm]

1038. Troglitazone Glucuronide diffusion extracellular to periplasm
   Troglitazone Glucuronide [extracellular space] <=> Troglitazone Glucuronide [periplasm]

1039. Glucuronate transport in via proton symport Troglitazone Glucuronide, periplasmatic
   H+ [periplasm] + Troglitazone Glucuronide [periplasm] => H+ [cytosol] + Troglitazone Glucuronide [cytosol]

1040. beta-glucuronidase reaction product export Troglitazone, periplasmatic
   Troglitazone [cytosol] => Troglitazone [periplasm]

1041. Troglitazone diffusion extracellular to periplasm
   Troglitazone [extracellular space] <=> Troglitazone [periplasm]

1042. Tetrahydrofolate secretion, periplasmatic
   5,6,7,8-Tetrahydrofolate [cytosol] => 5,6,7,8-Tetrahydrofolate [periplasm]

1043. 5,6,7,8-Tetrahydrofolate diffusion extracellular to periplasm
   5,6,7,8-Tetrahydrofolate [extracellular space] <=> 5,6,7,8-Tetrahydrofolate [periplasm]

1044. Thiamin diffusion extracellular to periplasm
   Thiamin [extracellular space] <=> Thiamin [periplasm]

1045. thiamine transport via ABC system, periplasmatic
   ATP [cytosol] + H2O [cytosol] + Thiamin [periplasm] => ADP [cytosol] + H+ [cytosol] + phosphate [cytosol] + Thiamin [cytosol]

1046. Thiamine export via diffusion, periplasmatic
   Thiamin [cytosol] => Thiamin [periplasm]

1047. L-threonine diffusion extracellular to periplasm
   L-threonine [extracellular space] <=> L-threonine [periplasm]

1048. L-threonine reversible transport via proton symport, periplasmatic
   H+ [periplasm] + L-threonine [periplasm] <=> H+ [cytosol] + L-threonine [cytosol]

1049. beta-glucuronidase reaction product export thiomethyl-sulphoxide-conjugate-acetaminophen, periplasmatic
   thiomethyl-sulphoxide-conjugate-acetaminophen [cytosol] => thiomethyl-sulphoxide-conjugate-acetaminophen [periplasm]

1050. thiomethyl-sulphoxide-conjugate-acetaminophen diffusion extracellular to periplasm
   thiomethyl-sulphoxide-conjugate-acetaminophen [extracellular space] <=> thiomethyl-sulphoxide-conjugate-acetaminophen [periplasm]

1051. Thymidine diffusion extracellular to periplasm
   Thymidine [extracellular space] <=> Thymidine [periplasm]

1052. Thymidine Transport in via Proton Symport Reversible, periplasmatic
   H+ [periplasm] + Thymidine [periplasm] <=> H+ [cytosol] + Thymidine [cytosol]

1053. Thymidine Transport in via Sodium Symport, periplasmatic
   Sodium [periplasm] + Thymidine [periplasm] => Sodium [cytosol] + Thymidine [cytosol]

1054. beta-glucuronidase reaction product export Tolfenamic Acid 1A, periplasmatic
   Tolfenamic Acid 1A [cytosol] => Tolfenamic Acid 1A [periplasm]

1055. Tolfenamic Acid 1A diffusion extracellular to periplasm
   Tolfenamic Acid 1A [extracellular space] <=> Tolfenamic Acid 1A [periplasm]

1056. beta-glucuronidase reaction product export Tolfenamic Acid 1B, periplasmatic
   Tolfenamic Acid 1B [cytosol] => Tolfenamic Acid 1B [periplasm]

1057. Tolfenamic Acid 1B diffusion extracellular to periplasm
   Tolfenamic Acid 1B [extracellular space] <=> Tolfenamic Acid 1B [periplasm]

1058. beta-glucuronidase reaction product export Tolfenamic Acid 1X, periplasmatic
   Tolfenamic Acid 1X [cytosol] => Tolfenamic Acid 1X [periplasm]

1059. Tolfenamic Acid 1X diffusion extracellular to periplasm
   Tolfenamic Acid 1X [extracellular space] <=> Tolfenamic Acid 1X [periplasm]

1060. beta-glucuronidase reaction product export Tolfenamic Acid 2A, periplasmatic
   Tolfenamic Acid 2A [cytosol] => Tolfenamic Acid 2A [periplasm]

1061. Tolfenamic Acid 2A diffusion extracellular to periplasm
   Tolfenamic Acid 2A [extracellular space] <=> Tolfenamic Acid 2A [periplasm]

1062. beta-glucuronidase reaction product export Tolfenamic Acid 2, periplasmatic
   Tolfenamic Acid 2 [cytosol] => Tolfenamic Acid 2 [periplasm]

1063. Tolfenamic Acid 2 diffusion extracellular to periplasm
   Tolfenamic Acid 2 [extracellular space] <=> Tolfenamic Acid 2 [periplasm]

1064. beta-glucuronidase reaction product export Tolfenamic Acid 3, periplasmatic
   Tolfenamic Acid 3 [cytosol] => Tolfenamic Acid 3 [periplasm]

1065. Tolfenamic Acid 3 diffusion extracellular to periplasm
   Tolfenamic Acid 3 [extracellular space] <=> Tolfenamic Acid 3 [periplasm]

1066. beta-glucuronidase reaction product export Tolfenamic Acid 4, periplasmatic
   Tolfenamic Acid 4 [cytosol] => Tolfenamic Acid 4 [periplasm]

1067. Tolfenamic Acid 4 diffusion extracellular to periplasm
   Tolfenamic Acid 4 [extracellular space] <=> Tolfenamic Acid 4 [periplasm]

1068. N-(2-Hydroxymethyl-3-Chlorophenyl)-Anthranilic Acid  diffusion extracellular to periplasm
   N-(2-Hydroxymethyl-3-Chlorophenyl)-Anthranilic Acid [extracellular space] <=> N-(2-Hydroxymethyl-3-Chlorophenyl)-Anthranilic Acid [periplasm]

1069. Glucuronate transport in via proton symport N-(2-Hydroxymethyl-3-Chlorophenyl)-Anthranilic Acid, periplasmatic
   H+ [periplasm] + N-(2-Hydroxymethyl-3-Chlorophenyl)-Anthranilic Acid [periplasm] => H+ [cytosol] + N-(2-Hydroxymethyl-3-Chlorophenyl)-Anthranilic Acid [cytosol]

1070. N-(2-Hydroxymethyl-3-Chloro-4-Hydroxyphenyl)-Anthranilic Acid  diffusion extracellular to periplasm
   N-(2-Hydroxymethyl-3-Chloro-4-Hydroxyphenyl)-Anthranilic Acid [extracellular space] <=> N-(2-Hydroxymethyl-3-Chloro-4-Hydroxyphenyl)-Anthranilic Acid [periplasm]

1071. Glucuronate transport in via proton symport N-(2-Hydroxymethyl-3-Chloro-4-Hydroxyphenyl)-Anthranilic Acid, periplasmatic
   H+ [periplasm] + N-(2-Hydroxymethyl-3-Chloro-4-Hydroxyphenyl)-Anthranilic Acid [periplasm] => H+ [cytosol] + N-(2-Hydroxymethyl-3-Chloro-4-Hydroxyphenyl)-Anthranilic Acid [cytosol]

1072. N-(2-Formyl-3-Chlorophenyl) Anthranilic Acid  diffusion extracellular to periplasm
   N-(2-Formyl-3-Chlorophenyl) Anthranilic Acid [extracellular space] <=> N-(2-Formyl-3-Chlorophenyl) Anthranilic Acid [periplasm]

1073. Glucuronate transport in via proton symport N-(2-Formyl-3-Chlorophenyl) Anthranilic Acid, periplasmatic
   H+ [periplasm] + N-(2-Formyl-3-Chlorophenyl) Anthranilic Acid [periplasm] => H+ [cytosol] + N-(2-Formyl-3-Chlorophenyl) Anthranilic Acid [cytosol]

1074. Tolfenamic Acid M4A diffusion extracellular to periplasm
   Tolfenamic Acid M4A [extracellular space] <=> Tolfenamic Acid M4A [periplasm]

1075. Glucuronate transport in via proton symport Tolfenamic Acid M4A, periplasmatic
   H+ [periplasm] + Tolfenamic Acid M4A [periplasm] => H+ [cytosol] + Tolfenamic Acid M4A [cytosol]

1076. N-(2-Methyl-3- Chloro-4-Hydroxyphenyl)-Anthranilic Acid  diffusion extracellular to periplasm
   N-(2-Methyl-3- Chloro-4-Hydroxyphenyl)-Anthranilic Acid [extracellular space] <=> N-(2-Methyl-3- Chloro-4-Hydroxyphenyl)-Anthranilic Acid [periplasm]

1077. Glucuronate transport in via proton symport N-(2-Methyl-3- Chloro-4-Hydroxyphenyl)-Anthranilic Acid, periplasmatic
   H+ [periplasm] + N-(2-Methyl-3- Chloro-4-Hydroxyphenyl)-Anthranilic Acid [periplasm] => H+ [cytosol] + N-(2-Methyl-3- Chloro-4-Hydroxyphenyl)-Anthranilic Acid [cytosol]

1078. Tolfenamic Acid M5A diffusion extracellular to periplasm
   Tolfenamic Acid M5A [extracellular space] <=> Tolfenamic Acid M5A [periplasm]

1079. Glucuronate transport in via proton symport Tolfenamic Acid M5A, periplasmatic
   H+ [periplasm] + Tolfenamic Acid M5A [periplasm] => H+ [cytosol] + Tolfenamic Acid M5A [cytosol]

1080. Tolfenamic Acid M5B diffusion extracellular to periplasm
   Tolfenamic Acid M5B [extracellular space] <=> Tolfenamic Acid M5B [periplasm]

1081. Glucuronate transport in via proton symport Tolfenamic Acid M5B, periplasmatic
   H+ [periplasm] + Tolfenamic Acid M5B [periplasm] => H+ [cytosol] + Tolfenamic Acid M5B [cytosol]

1082. N-(2-Methyl-3-Chloro-5-Hydroxyphenyl)-Anthranilic Acid  diffusion extracellular to periplasm
   N-(2-Methyl-3-Chloro-5-Hydroxyphenyl)-Anthranilic Acid [extracellular space] <=> N-(2-Methyl-3-Chloro-5-Hydroxyphenyl)-Anthranilic Acid [periplasm]

1083. Glucuronate transport in via proton symport N-(2-Methyl-3-Chloro-5-Hydroxyphenyl)-Anthranilic Acid, periplasmatic
   H+ [periplasm] + N-(2-Methyl-3-Chloro-5-Hydroxyphenyl)-Anthranilic Acid [periplasm] => H+ [cytosol] + N-(2-Methyl-3-Chloro-5-Hydroxyphenyl)-Anthranilic Acid [cytosol]

1084. beta-glucuronidase reaction product export N-(2-Methyl-3-Chloro-5-Hydroxyphenyl)-Anthranilic Acid, periplasmatic
   N-(2-Methyl-3-Chloro-5-Hydroxyphenyl)-Anthranilic Acid [cytosol] => N-(2-Methyl-3-Chloro-5-Hydroxyphenyl)-Anthranilic Acid [periplasm]

1085. N-(2-Carboxy-3-Chlorophenyl)-Anthranilic Acid  diffusion extracellular to periplasm
   N-(2-Carboxy-3-Chlorophenyl)-Anthranilic Acid [extracellular space] <=> N-(2-Carboxy-3-Chlorophenyl)-Anthranilic Acid [periplasm]

1086. Glucuronate transport in via proton symport N-(2-Carboxy-3-Chlorophenyl)-Anthranilic Acid, periplasmatic
   H+ [periplasm] + N-(2-Carboxy-3-Chlorophenyl)-Anthranilic Acid [periplasm] => H+ [cytosol] + N-(2-Carboxy-3-Chlorophenyl)-Anthranilic Acid [cytosol]

1087. N-(2-Methyl-3-Chloro-4-Metoxyphenyl)-Anthranilic Acid  diffusion extracellular to periplasm
   N-(2-Methyl-3-Chloro-4-Metoxyphenyl)-Anthranilic Acid [extracellular space] <=> N-(2-Methyl-3-Chloro-4-Metoxyphenyl)-Anthranilic Acid [periplasm]

1088. Glucuronate transport in via proton symport N-(2-Methyl-3-Chloro-4-Metoxyphenyl)-Anthranilic Acid, periplasmatic
   H+ [periplasm] + N-(2-Methyl-3-Chloro-4-Metoxyphenyl)-Anthranilic Acid [periplasm] => H+ [cytosol] + N-(2-Methyl-3-Chloro-4-Metoxyphenyl)-Anthranilic Acid [cytosol]

1089. beta-glucuronidase reaction product export Tolfenamic Acid, periplasmatic
   Tolfenamic Acid [cytosol] => Tolfenamic Acid [periplasm]

1090. Tolfenamic Acid diffusion extracellular to periplasm
   Tolfenamic Acid [extracellular space] <=> Tolfenamic Acid [periplasm]

1091. Telmisartan Glucuronide diffusion extracellular to periplasm
   Telmisartan Glucuronide [extracellular space] <=> Telmisartan Glucuronide [periplasm]

1092. Glucuronate transport in via proton symport Telmisartan Glucuronide, periplasmatic
   H+ [periplasm] + Telmisartan Glucuronide [periplasm] => H+ [cytosol] + Telmisartan Glucuronide [cytosol]

1093. beta-glucuronidase reaction product export Telmisartan, periplasmatic
   Telmisartan [cytosol] => Telmisartan [periplasm]

1094. Telmisartan diffusion extracellular to periplasm
   Telmisartan [extracellular space] <=> Telmisartan [periplasm]

1095. beta-glucuronidase reaction product export thiomethyl-conjugate-acetaminophen, periplasmatic
   thiomethyl-conjugate-acetaminophen [cytosol] => thiomethyl-conjugate-acetaminophen [periplasm]

1096. thiomethyl-conjugate-acetaminophen diffusion extracellular to periplasm
   thiomethyl-conjugate-acetaminophen [extracellular space] <=> thiomethyl-conjugate-acetaminophen [periplasm]

1097. Trimethylamine N-oxide diffusion extracellular to periplasm
   Trimethylamine N-oxide [extracellular space] <=> Trimethylamine N-oxide [periplasm]

1098. trimethylamine diffusion extracellular to periplasm
   trimethylamine [extracellular space] <=> trimethylamine [periplasm]

1099. Tolcapone N-Acetyl Amino Glucuronide diffusion extracellular to periplasm
   Tolcapone N-Acetyl Amino Glucuronide [extracellular space] <=> Tolcapone N-Acetyl Amino Glucuronide [periplasm]

1100. Glucuronate transport in via proton symport Tolcapone N-Acetyl Amino Glucuronide, periplasmatic
   H+ [periplasm] + Tolcapone N-Acetyl Amino Glucuronide [periplasm] => H+ [cytosol] + Tolcapone N-Acetyl Amino Glucuronide [cytosol]

1101. beta-glucuronidase reaction product export Tolcapone N-Acetyl Amino Metabolite, periplasmatic
   Tolcapone N-Acetyl Amino Metabolite [cytosol] => Tolcapone N-Acetyl Amino Metabolite [periplasm]

1102. Tolcapone N-Acetyl Amino Metabolite diffusion extracellular to periplasm
   Tolcapone N-Acetyl Amino Metabolite [extracellular space] <=> Tolcapone N-Acetyl Amino Metabolite [periplasm]

1103. Tolcapone Amine Glucuronide diffusion extracellular to periplasm
   Tolcapone Amine Glucuronide [extracellular space] <=> Tolcapone Amine Glucuronide [periplasm]

1104. Glucuronate transport in via proton symport Tolcapone Amine Glucuronide, periplasmatic
   H+ [periplasm] + Tolcapone Amine Glucuronide [periplasm] => H+ [cytosol] + Tolcapone Amine Glucuronide [cytosol]

1105. beta-glucuronidase reaction product export Tolcapone Amine Derivative, periplasmatic
   Tolcapone Amine Derivative [cytosol] => Tolcapone Amine Derivative [periplasm]

1106. Tolcapone Amine Derivative diffusion extracellular to periplasm
   Tolcapone Amine Derivative [extracellular space] <=> Tolcapone Amine Derivative [periplasm]

1107. Tolcapone 3-Beta-D-Glucuronide diffusion extracellular to periplasm
   Tolcapone 3-Beta-D-Glucuronide [extracellular space] <=> Tolcapone 3-Beta-D-Glucuronide [periplasm]

1108. Glucuronate transport in via proton symport Tolcapone 3-Beta-D-Glucuronide, periplasmatic
   H+ [periplasm] + Tolcapone 3-Beta-D-Glucuronide [periplasm] => H+ [cytosol] + Tolcapone 3-Beta-D-Glucuronide [cytosol]

1109. beta-glucuronidase reaction product export Tolcapone?Ñ?è, periplasmatic
   Tolcapone [cytosol] => Tolcapone [periplasm]

1110. Tolcapone?Ñ?è diffusion extracellular to periplasm
   Tolcapone [extracellular space] <=> Tolcapone [periplasm]

1111. beta-glucuronidase reaction product export Tempol Hydroxylamine, periplasmatic
   Tempol Hydroxylamine [cytosol] => Tempol Hydroxylamine [periplasm]

1112. Tempol Hydroxylamine diffusion extracellular to periplasm
   Tempol Hydroxylamine [extracellular space] <=> Tempol Hydroxylamine [periplasm]

1113. Tempol 1-O-Glucuronide And 4-O-Glucoside diffusion extracellular to periplasm
   Tempol 1-O-Glucuronide And 4-O-Glucoside [extracellular space] <=> Tempol 1-O-Glucuronide And 4-O-Glucoside [periplasm]

1114. Glucuronate transport in via proton symport Tempol 1-O-Glucuronide And 4-O-Glucoside, periplasmatic
   H+ [periplasm] + Tempol 1-O-Glucuronide And 4-O-Glucoside [periplasm] => H+ [cytosol] + Tempol 1-O-Glucuronide And 4-O-Glucoside [cytosol]

1115. Tempol 4-O-Glucuronide diffusion extracellular to periplasm
   Tempol 4-O-Glucuronide [extracellular space] <=> Tempol 4-O-Glucuronide [periplasm]

1116. Glucuronate transport in via proton symport Tempol 4-O-Glucuronide, periplasmatic
   H+ [periplasm] + Tempol 4-O-Glucuronide [periplasm] => H+ [cytosol] + Tempol 4-O-Glucuronide [cytosol]

1117. beta-glucuronidase reaction product export Tempol 4-O-Glucoside, periplasmatic
   Tempol 4-O-Glucoside [cytosol] => Tempol 4-O-Glucoside [periplasm]

1118. Tempol 4-O-Glucoside diffusion extracellular to periplasm
   Tempol 4-O-Glucoside [extracellular space] <=> Tempol 4-O-Glucoside [periplasm]

1119. Trehalose diffusion extracellular to periplasm
   Trehalose [extracellular space] <=> Trehalose [periplasm]

1120. trehalose transport via PEP:Pyr PTS, periplasmatic, EC 2.7.1.69
   Phosphoenolpyruvate [cytosol] + Trehalose [periplasm] => Pyruvate [cytosol] + alpha,alpha-Trehalose 6-phosphate [cytosol]

1121. L-tryptophan diffusion extracellular to periplasm
   L-tryptophan [extracellular space] <=> L-tryptophan [periplasm]

1122. L-tryptophan reversible transport via proton symport, periplasmatic
   H+ [periplasm] + L-tryptophan [periplasm] <=> H+ [cytosol] + L-tryptophan [cytosol]

1123. thiomethyl-sulphoxide-acetaminophen-glucuronide diffusion extracellular to periplasm
   thiomethyl-sulphoxide-acetaminophen-glucuronide [extracellular space] <=> thiomethyl-sulphoxide-acetaminophen-glucuronide [periplasm]

1124. Glucuronate transport in via proton symport thiomethyl-sulphoxide-acetaminophen-glucuronide, periplasmatic
   H+ [periplasm] + thiomethyl-sulphoxide-acetaminophen-glucuronide [periplasm] => H+ [cytosol] + thiomethyl-sulphoxide-acetaminophen-glucuronide [cytosol]

1125. thiosulfate(2-) diffusion extracellular to periplasm
   thiosulfate(2-) [extracellular space] <=> thiosulfate(2-) [periplasm]

1126. thiosulfate transport via ABC system, periplasmatic, EC 3.6.3.25
   ATP [cytosol] + H2O [cytosol] + thiosulfate(2-) [periplasm] => ADP [cytosol] + H+ [cytosol] + phosphate [cytosol] + thiosulfate(2-) [cytosol]

1127. tetradecanoate (n-C14:0) diffusion extracellular to periplasm
   tetradecanoate (n-C14:0) [extracellular space] <=> tetradecanoate (n-C14:0) [periplasm]

1128. Tetradecanoate transport via proton symport, periplasmatic
   H+ [periplasm] + tetradecanoate (n-C14:0) [periplasm] => H+ [cytosol] + tetradecanoate (n-C14:0) [cytosol]

1129. L-tyrosine diffusion extracellular to periplasm
   L-tyrosine [extracellular space] <=> L-tyrosine [periplasm]

1130. L-tyrosine reversible transport via proton symport, periplasmatic
   H+ [periplasm] + L-tyrosine [periplasm] <=> H+ [cytosol] + L-tyrosine [cytosol]

1131. uracil diffusion extracellular to periplasm
   uracil [extracellular space] <=> uracil [periplasm]

1132. uracil transport in via proton symport, periplasmatic
   H+ [periplasm] + uracil [periplasm] => H+ [cytosol] + uracil [cytosol]

1133. Urea diffusion extracellular to periplasm
   Urea [extracellular space] <=> Urea [periplasm]

1134. Urea Transport via Facilitate Diffusion, periplasmatic
   Urea [periplasm] <=> Urea [cytosol]

1135. Uridine diffusion extracellular to periplasm
   Uridine [extracellular space] <=> Uridine [periplasm]

1136. Uridine Transport in via Proton Symport Reversible, periplasmatic
   H+ [periplasm] + Uridine [periplasm] <=> H+ [cytosol] + Uridine [cytosol]

1137. Uridine Transport in via Sodium Symport, periplasmatic
   Sodium [periplasm] + Uridine [periplasm] => Sodium [cytosol] + Uridine [cytosol]

1138. L-valine diffusion extracellular to periplasm
   L-valine [extracellular space] <=> L-valine [periplasm]

1139. L-valine transport via ABC system, periplasmatic
   ATP [cytosol] + H2O [cytosol] + L-valine [periplasm] => ADP [cytosol] + H+ [cytosol] + phosphate [cytosol] + L-valine [cytosol]

1140. L-valine reversible transport via proton symport, periplasmatic
   H+ [periplasm] + L-valine [periplasm] <=> H+ [cytosol] + L-valine [cytosol]

1141. Xanthine diffusion extracellular to periplasm
   Xanthine [extracellular space] <=> Xanthine [periplasm]

1142. xanthine transport in via proton symport, periplasmatic
   H+ [periplasm] + Xanthine [periplasm] => H+ [cytosol] + Xanthine [cytosol]

1143. aldehydo-D-xylose diffusion extracellular to periplasm
   aldehydo-D-xylose [extracellular space] <=> aldehydo-D-xylose [periplasm]

1144. D-xylose transport via ABC system, periplasmatic
   ATP [cytosol] + H2O [cytosol] + aldehydo-D-xylose [periplasm] => ADP [cytosol] + H+ [cytosol] + phosphate [cytosol] + aldehydo-D-xylose [cytosol]

1145. D-Xylose Reversible Transport, periplasmatic
   aldehydo-D-xylose [periplasm] <=> aldehydo-D-xylose [cytosol]

1146. Zinc diffusion extracellular to periplasm
   Zinc [extracellular space] <=> Zinc [periplasm]

1147. zinc transport via ABC system, periplasmatic, EC 3.6.3.5
   ATP [cytosol] + H2O [cytosol] + Zinc [periplasm] => ADP [cytosol] + H+ [cytosol] + phosphate [cytosol] + Zinc [cytosol]

Subsystem: Transport, periplasmatic